28090.0 (lanl/friendlyNets): Fructose and mannose metabolism
Organism: Acinetobacter lwoffii
4 reactions and 3 genes.
The model file names no subsystems; reactions are grouped by the subsystem or pathway that their identifiers have in BiGG, VMH, KEGG or MetaCyc, so a group may be only a fragment of its pathway.

1. ATP:D-fructose-1-phosphate 6-phosphotransferase (rxn01492_c0), EC 2.7.1.56
   ATP + D-fructose-1-phosphate => D-fructose-1,6-bisphosphate + ADP + H+  (cytosol)
   Genes: QKU23125.1

2. D-Fructose 1-phosphate D-glyceraldehyde-3-phosphate-lyase (rxn01870_c0), EC 4.1.2.13
   D-fructose-1-phosphate <=> D-Glyceraldehyde + Glycerone-phosphate  (cytosol)
   Genes: QKU21826.1

3. D-Mannose 6-phosphate 1,6-phosphomutase (rxn01329_c0), EC 5.4.2.8
   D-mannose-6-phosphate <=> D-Mannose1-phosphate  (cytosol)
   Genes: QKU20287.1

4. D-mannose-6-phosphate aldose-ketose-isomerase (rxn15270_c0), EC 5.3.1.8
   D-mannose-6-phosphate => 6-O-phosphonato-beta-D-fructofuranose  (cytosol)